Folate biosynthesis in Mageeibacillus indolicus UPII9-5
Subsystem of 699246.3 (emmamglass/ProbioticsAndWomensHealth), a genome-scale metabolic model of Mageeibacillus indolicus UPII9-5. It holds 6 reactions and 4 genes.
The model file names no subsystems; reactions are grouped by the subsystem or pathway that their identifiers have in BiGG, VMH, KEGG or MetaCyc, so a group may be only a fragment of its pathway.
Gene identifiers with a prefix, such as clo:HMPREF0868_0498, appear to be sequence matches in KEGG and can belong to other species.

1. 7,8-dihydrofolate synthetase (rxn19488_c), EC 6.3.2.12, 6.3.2.17
   Dihydropteroate + ATP + L-Glutamate → Dihydrofolate + ADP + Phosphate + H+  (cytosol)
   Genes: clo:HMPREF0868_0498

2. Gtp 8,9-Hydrolase (rxn00302_c), EC 3.5.4.16
   H2O + GTP → Formamidopyrimidine nucleoside triphosphate + H+  (cytosol)
   Genes: fsa:C5Q98_02955

3. Formamidopyrimidine Nucleoside Triphosphate Amidohydrolase (rxn03419_c), EC 3.5.4.16
   H2O + Formamidopyrimidine nucleoside triphosphate ⇌ 2,5-Diaminopyrimidine nucleoside triphosphate + Formate + H+  (cytosol)
   Genes: fsa:C5Q98_02955

4. 2,5-Diaminopyrimidine Nucleoside Triphosphate Mutase (rxn03421_c), EC 3.5.4.16
   2,5-Diaminopyrimidine nucleoside triphosphate ⇌ 2,5-Diamino-6-(5'-triphosphoryl-3',4'-trihydroxy-2'-oxopentyl)- amino-4-oxopyrimidine  (cytosol)
   Genes: fsa:C5Q98_02955

5. 2-Amino-4-Hydroxy-6-(Erythro-1,2,3-Trihydroxypropyl) Dihydropteridine Triphosphate Hydrolase (rxn03174_c), EC 3.5.4.16
   2,5-Diamino-6-(5'-triphosphoryl-3',4'-trihydroxy-2'-oxopentyl)- amino-4-oxopyrimidine → 7,8-Dihydroneopterin 3'-triphosphate + H2O  (cytosol)
   Genes: fsa:C5Q98_02955

6. Molybdenum Cofactor Biosynthesis Protein 1 (rxn24829_c), EC 4.1.99.18
   H2O + GTP → 8-amino-2,12,12-trihydroxy-4,4a,5a,6,9,10,11,11a,12,12a-decahydro-[1,3,2]dioxaphosphinino[4',5':5,6]pyrano[3,2-g]pteridine 2-oxide + PPi + H+  (cytosol)
   Genes: lpd:AYR62_00690 or crs:FQB35_03885